AGORA2 Helicobacter pylori Hp H 6: Vitamin B2 metabolism
Organism: Helicobacter pylori Hp H 6
11 reactions and 11 genes.
Reactions are grouped by the subsystem they have in other AGORA2 strains.

1. 3,4-Dihydroxy-2-butanone-4-phosphate synthase (DB4PS), EC 4.1.99.12
   D-ribulose 5-phosphate(2-) => 3,4-dihydroxy-2-butanone 4-phosphate + Formate + proton  (cytoplasm)
   Genes: 992061.3.946_6.peg

2. riboflavin synthase (RBFSa), EC 2.5.1.9
   4-(1-D-Ribitylamino)-5-aminouracil + 3,4-dihydroxy-2-butanone 4-phosphate => 6,7-Dimethyl-8-(1-D-ribityl)lumazine + 2 Water + hydrogenphosphate  (cytoplasm)
   Genes: 992061.3.99_8.peg

3. riboflavin synthase (RBFSb), EC 2.5.1.9
   2 6,7-Dimethyl-8-(1-D-ribityl)lumazine => 4-(1-D-Ribitylamino)-5-aminouracil + Riboflavin  (cytoplasm)
   Genes: 992061.3.81_10.peg

4. Riboflavin Kinase (RBFK), EC 2.7.1.26
   ATP + Riboflavin => ADP + FMN + proton  (cytoplasm)
   Genes: 992061.3.473_17_19.peg

5. FMN Adenylyltransferase (FMNAT), EC 2.7.7.2
   ATP + FMN + proton => Flavin adenine dinucleotide oxidized + Diphosphate  (cytoplasm)
   Genes: 992061.3.473_17_19.peg

6. diaminohydroxyphosphoribosylaminopryrimidine deaminase (25drapp) (DHPPDA2), EC 3.5.4.26
   2,5-Diamino-6-(ribosylamino)-4-(3H)-pyrimidinone 5-phosphate + Water + proton => 5-Amino-6-(5-phosphoribosylamino)uracil + Ammonium  (cytoplasm)
   Genes: 992061.3.1655_2_5.peg

7. 5-amino-6-(5-phosphoribosylamino)uracil reductase (APRAUR), EC 1.1.1.193
   5-Amino-6-(5-phosphoribosylamino)uracil + proton + Nicotinamide adenine dinucleotide phosphate - reduced => 5-Amino-6-(5-phosphoribitylamino)uracil + Nicotinamide adenine dinucleotide phosphate  (cytoplasm)
   Genes: 992061.3.1655_2_5.peg

8. Ferroxidase (FERO), EC 1.16.3.1
   4 Fe2+ + 4 proton + O2 => 4 Fe3+ + 2 Water  (cytoplasm)
   Genes: AYS12_RS01640

9. GTP cyclohydrolase II (GTPCII), EC 3.5.4.25
   GTP + 3 Water => 2,5-Diamino-6-hydroxy-4-(5-phosphoribosylamino)-pyrimidine + Formate + 2 proton + Diphosphate  (cytoplasm)
   Genes: 992061.3."943.peg or 992061.3.946_6".peg

10. diaminohydroxyphosphoribosylaminopyrimidine deaminase (DHPPDA), EC 3.5.4.26
   2,5-Diamino-6-hydroxy-4-(5-phosphoribosylamino)-pyrimidine + Water + proton => 5-Amino-6-(5-phosphoribosylamino)uracil + Ammonium  (cytoplasm)
   Genes: AYS12_RS07730 and (WP_000852802.1 or AYS12_RS07730)

11. GTP diphosphokinase (GTPDPK), EC 2.7.6.5
   ATP + GTP => AMP + Guanosine 3-diphosphate 5-triphosphate + proton  (cytoplasm)
   Genes: AYS12_RS04195